Lactobacillus plantarum strain Lp1610 (Tjmoutinho/Lactobacillus): Steroid biosynthesis
Organism: Lactiplantibacillus plantarum
3 reactions and 1 gene.
The model file names no subsystems; reactions are grouped by the subsystem or pathway that their identifiers have in BiGG, VMH, KEGG or MetaCyc, so a group may be only a fragment of its pathway.

- S-Adenosyl-L-methionine + Cycloartenol ⇌ S-Adenosyl-homocysteine + H+ + 24-Methylenecycloartanol in the cytosol. rxn07312 (EC 2.1.1.41), encoded by 1590_._180_._peg_._374.
- S-Adenosyl-L-methionine + Zymosterol ⇌ S-Adenosyl-homocysteine + H+ + Fecosterol in the cytosol. S-Adenosyl-L-methionine:zymosterol C-methyltransferase (EC 2.1.1.41), encoded by 1590_._180_._peg_._374.
- Lanosterol → Squalene 2,3-oxide in the cytosol. (S)-2,3-Epoxysqualene mutase (cyclizing, lanosterol-forming) (EC 5.4.99.7), no gene assigned.